Nitrogen metabolism in Staphylococcus aureus subsp. aureus JH9
Subsystem of 359786.13 (emmamglass/PATHGENN), a genome-scale metabolic model of Staphylococcus aureus subsp. aureus JH9. It holds 4 reactions and 13 genes.
The model file names no subsystems; reactions are grouped by the subsystem or pathway that their identifiers have in BiGG, VMH, KEGG or MetaCyc, so a group may be only a fragment of its pathway.
Gene identifiers with a prefix, such as sau:SA1045, appear to be sequence matches in KEGG and can belong to other species.

- Carbamate + ATP <-> ADP + Carbamoylphosphate in the cytosol. ATP:carbamate phosphotransferase (EC 2.7.2.2), encoded by sau:SA1045 or sad:SAAV_2701 or sau:SA1046 or aarg:Aargi30884_09510 or sah:SaurJH1_1253 or haxi:HAALTHF_04080n.
- N2 + 16 H2O + 16 ATP + 8 Reducedferredoxin <-> H2 + 16 ADP + 16 Phosphate + 2 NH3 + 6 H+ + 8 Oxidizedferredoxin in the cytosol. reduced ferredoxin:dinitrogen oxidoreductase (ATP-hydrolysing) (EC 1.18.6.1), encoded by mfs:MFS40622_1279.
- Ethylnitronate + O2 + H+ + FMNH2 <-> H2O + FMN + Acetaldehyde + Nitrite in the cytosol. ethylnitronate:oxygen 2-oxidoreductase (nitrite-forming) (EC 1.13.12.16), encoded by llg:44548918_01433 or sau:SA0781.
- 3 NADH + 4 H+ + Nitrite -> NH4OH + H2O + 3 NAD in the cytosol. ammonium-hydroxide:NADP+ oxidoreductase (EC 1.7.1.4), encoded by sau:SA2187 or psyt:DSAG12_01131 or sau:SA2188 or tma:TM0754.

Genes: sau:SA2187, psyt:DSAG12_01131, sau:SA2188, tma:TM0754, sau:SA1045, sad:SAAV_2701, sau:SA1046, aarg:Aargi30884_09510, sah:SaurJH1_1253, haxi:HAALTHF_04080n, mfs:MFS40622_1279, llg:44548918_01433, sau:SA0781